# Cardiolipin Biosynthesis CL(22:5(7Z,10Z,13Z,16Z,19Z)/18:4(6Z,9Z,12Z,15Z)/14:0/22:6(4Z,7Z,10Z,13Z,16Z,19Z)) (SMP0244839)

Organism: Homo sapiens
Category: Metabolite Pathway / Metabolic

## Summary
Cardiolipin (CL) is an important component of the inner mitochondrial membrane where it constitutes about 20% of the total lipid composition. It is essential for the optimal function of numerous enzymes that are involved in mitochondrial energy metabolism (Wikipedia). Cardiolipin biosynthesis occurs mainly in the mitochondria, but there also exists an alternative synthesis route for CDP-diacylglycerol that takes place in the endoplasmic reticulum. This second route may supplement this pathway. All membrane-localized enzymes are coloured dark green in the image. First, dihydroxyacetone phosphate (or glycerone phosphate) from glycolysis is used by the cytosolic enzyme glycerol-3-phosphate dehydrogenase [NAD(+)] to synthesize sn-glycerol 3-phosphate. Second, the mitochondrial outer membrane enzyme glycerol-3-phosphate acyltransferase esterifies an acyl-group to the sn-1 position of sn-glycerol 3-phosphate to form 1-acyl-sn-glycerol 3-phosphate (lysophosphatidic acid or LPA). Third, the enzyme 1-acyl-sn-glycerol-3-phosphate acyltransferase converts LPA into phosphatidic acid (PA or 1,2-diacyl-sn-glycerol 3-phosphate) by esterifying an acyl-group to the sn-2 position of the glycerol backbone. PA is then transferred to the inner mitochondrial membrane to continue cardiolipin synthesis. Fourth, magnesium-dependent phosphatidate cytidylyltransferase catalyzes the conversion of PA into CDP-diacylglycerol. Fifth, CDP-diacylglycerol--glycerol-3-phosphate 3-phosphatidyltransferase synthesizes phosphatidylglycerophosphate (PGP). Sixth, phosphatidylglycerophosphatase and protein-tyrosine phosphatase dephosphorylates PGP to form phosphatidylglycerol (PG). Last, cardiolipin synthase catalyzes the synthesis of cardiolipin by transferring a phosphatidyl group from a second CDP-diacylglycerol to PG. It requires a divalent metal cation cofactor.

## Proteins
Glycerol-3-phosphate dehydrogenase [NAD(+)], cytoplasmic (GPD1, P21695); 1-Acyl-sn-glycerol-3-phosphate acyltransferase epsilon (AGPAT5, Q9NUQ2); Phosphatidate cytidylyltransferase 2 (CDS2, O95674); CDP-diacylglycerol--glycerol-3-phosphate 3-phosphatidyltransferase, mitochondrial (PGS1, Q32NB8); Phosphatidylglycerophosphatase and protein-tyrosine phosphatase 1 (PTPMT1, Q8WUK0); Cardiolipin synthase (CRLS1, Q9UJA2); Glycerol-3-phosphate acyltransferase

## Genes in the diagram
GPAM

## Metabolites
Clupanodonoyl-CoA; Coenzyme A; Cytidine monophosphate; Cytidine triphosphate; Dihydroxyacetone phosphate; Glycerol 3-phosphate; Hydrogen Ion; LysoPA(22:5(7Z,10Z,13Z,16Z,19Z)/0:0); NAD; NADH; PA(22:5(7Z,10Z,13Z,16Z,19Z)/18:4(6Z,9Z,12Z,15Z)); PG(16:0/16:0); Phosphate; Pyrophosphate; Stearidonoyl-CoA; Water

## Reactions among these elements
1. Dihydroxyacetone phosphate + NADH => Glycerol 3-phosphate + NAD; catalysed by Glycerol-3-phosphate dehydrogenase [NAD(+)], cytoplasmic (GPD1)
2. Clupanodonoyl-CoA + Glycerol 3-phosphate => Coenzyme A + LysoPA(22:5(7Z,10Z,13Z,16Z,19Z)/0:0); catalysed by Glycerol-3-phosphate acyltransferase (GPAM)

## References
PMID 16678169, PMID 21173190, PMID 22409430, PMID 16460752, PMID 24549054, PMID 7772607, PMID 14702039, PMID 17974005